One subsystem of SRR9220414.asm1 (Gibbons-Lab/2021_microbiome_course_data), a genome-scale metabolic model of an organism or community that the file does not name: 95 reactions and 10 genes.
The model file names no subsystems; reactions are grouped by the subsystem or pathway that their identifiers have in BiGG, VMH, KEGG or MetaCyc, so a group may be only a fragment of its pathway.

1. 2-acyl-glycerophospho-ethanolamine acyltransferase (n-C14:0)
   2-Acyl-sn-glycero-3-phosphoethanolamine (n-C14:0) + ATP + Tetradecanoate (n-C14:0) → AMP + Phosphatidylethanolamine (ditetradecanoyl, n-C14:0) + Diphosphate  (cytosol)
   Genes: k141_1_163

2. 2-acyl-glycerophospho-ethanolamine acyltransferase (n-C16:0), EC 2.3.1.40
   2-Acyl-sn-glycero-3-phosphoethanolamine (n-C16:0) + ATP + Hexadecanoate (n-C16:0) → AMP + Phosphatidylethanolamine (dihexadecanoyl, n-C16:0) + Diphosphate  (cytosol)
   Genes: k141_1_163

3. 2-acyl-glycerophospho-ethanolamine acyltransferase (n-C18:0), EC 2.3.1.40
   2-Acyl-sn-glycero-3-phosphoethanolamine (n-C18:0) + ATP + Octadecanoate (n-C18:0) → AMP + Phosphatidylethanolamine (dioctadecanoyl, n-C18:0) + Diphosphate  (cytosol)
   Genes: k141_1_163

4. 2-acyl-glycerophospho-ethanolamine acyltransferase (n-C18:1)
   2-Acyl-sn-glycero-3-phosphoethanolamine (n-C18:1) + ATP + Octadecenoate (n-C18:1) → AMP + Phosphatidylethanolamine (dioctadec-11-enoyl, n-C18:1) + Diphosphate  (cytosol)
   Genes: k141_1_163

5. 2-acyl-glycerophospho-glycerol acyltransferase (n-C14:0)
   2-Acyl-sn-glycero-3-phosphoglycerol (n-C14:0) + ATP + Tetradecanoate (n-C14:0) → AMP + Phosphatidylglycerol (ditetradecanoyl, n-C14:0) + Diphosphate  (cytosol)
   Genes: k141_1_163

6. 2-acyl-glycerophospho-glycerol acyltransferase (n-C16:0)
   2-Acyl-sn-glycero-3-phosphoglycerol (n-C16:0) + ATP + Hexadecanoate (n-C16:0) → AMP + Phosphatidylglycerol (dihexadecanoyl, n-C16:0) + Diphosphate  (cytosol)
   Genes: k141_1_163

7. Cardiolipin synthase (n-C16:0)
   2 Phosphatidylglycerol (dihexadecanoyl, n-C16:0) ⇌ Cardiolipin (tetrahexadecanoyl, n-C16:0) + Glycerol  (cytosol)

8. CLS
   CDP-1,2-dihexadecanoylglycerol + Phosphatidylglycerol (dihexadecanoyl, n-C16:0) ⇌ Cardiolipin (tetrahexadecanoyl, n-C16:0) + CMP + H+  (cytosol)

9. 2-acyl-glycerophospho-glycerol acyltransferase (n-C18:0)
   2-Acyl-sn-glycero-3-phosphoglycerol (n-C18:0) + ATP + Octadecanoate (n-C18:0) → AMP + Phosphatidylglycerol (dioctadecanoyl, n-C18:0) + Diphosphate  (cytosol)
   Genes: k141_1_163

10. 2-acyl-glycerophospho-glycerol acyltransferase (n-C18:1)
   2-Acyl-sn-glycero-3-phosphoglycerol (n-C18:1) + ATP + Octadecenoate (n-C18:1) → AMP + Phosphatidylglycerol (dioctadec-11-enoyl, n-C18:1) + Diphosphate  (cytosol)
   Genes: k141_1_163

11. Acyl-(acyl carrier protein):phosphate acyltransferase (C12:0)
   Dodecanoyl-ACP (n-C12:0ACP) + H+ + Phosphate → Acyl carrier protein + Dodecanoly-phosphate (n-C12:0)  (cytosol)

12. Acylphosphatase (C12:0)
   Dodecanoly-phosphate (n-C12:0) + H2O → Dodecanoate (n-C12:0) + 2 H+ + Phosphate  (cytosol)
   Genes: k141_41_3

13. 2-acyl-glycerophospho-ethanolamine acyltransferase (n-C12:0)
   2-Acyl-sn-glycero-3-phosphoethanolamine (n-C12:0) + ATP + Dodecanoate (n-C12:0) → AMP + Phosphatidylethanolamine (didodecanoyl, n-C12:0) + Diphosphate  (cytosol)
   Genes: k141_1_163

14. 2-acyl-glycerophospho-glycerol acyltransferase (n-C12:0)
   2-Acyl-sn-glycero-3-phosphoglycerol (n-C12:0) + ATP + Dodecanoate (n-C12:0) → AMP + Phosphatidylglycerol (didodecanoyl, n-C12:0) + Diphosphate  (cytosol)
   Genes: k141_1_163

15. Acyl-(acyl carrier protein):phosphate acyltransferase (C14:1)
   H+ + Phosphate + Cis-tetradec-7-enoyl-[acyl-carrier protein] (n-C14:1) → Acyl carrier protein + Tetradecanoyl-phosphate (n-C14:1)  (cytosol)

16. Acylphosphatase (C14:1)
   H2O + Tetradecanoyl-phosphate (n-C14:1) → 2 H+ + Phosphate + Tetradecenoate (n-C14:1)  (cytosol)
   Genes: k141_41_3

17. 2-acyl-glycerophospho-ethanolamine acyltransferase (n-C14:1)
   2-Acyl-sn-glycero-3-phosphoethanolamine (n-C14:1) + ATP + Tetradecenoate (n-C14:1) → AMP + Phosphatidylethanolamine (ditetradec-7-enoyl, n-C14:1) + Diphosphate  (cytosol)
   Genes: k141_1_163

18. 2-acyl-glycerophospho-glycerol acyltransferase (n-C14:1)
   2-Acyl-sn-glycero-3-phosphoglycerol (n-C14:1) + ATP + Tetradecenoate (n-C14:1) → AMP + Phosphatidylglycerol (ditetradec-7-enoyl, n-C14:1) + Diphosphate  (cytosol)
   Genes: k141_1_163

19. Acyl-(acyl carrier protein):phosphate acyltransferase (C16:1)
   H+ + Cis-hexadec-9-enoyl-[acyl-carrier protein] (n-C16:1) + Phosphate → Acyl carrier protein + Hexadecanoyl-phosphate (n-C16:1)  (cytosol)

20. Acylphosphatase (C16:1)
   H2O + Hexadecanoyl-phosphate (n-C16:1) → 2 H+ + Hexadecenoate (n-C16:1) + Phosphate  (cytosol)
   Genes: k141_41_3

21. 2-acyl-glycerophospho-ethanolamine acyltransferase (n-C16:1)
   2-Acyl-sn-glycero-3-phosphoethanolamine (n-C16:1) + ATP + Hexadecenoate (n-C16:1) → AMP + Phosphatidylethanolamine (dihexadec-9enoyl, n-C16:1) + Diphosphate  (cytosol)
   Genes: k141_1_163

22. 2-acyl-glycerophospho-glycerol acyltransferase (n-C16:1)
   2-Acyl-sn-glycero-3-phosphoglycerol (n-C16:1) + ATP + Hexadecenoate (n-C16:1) → AMP + Phosphatidylglycerol (dihexadec-9-enoyl, n-C16:1) + Diphosphate  (cytosol)
   Genes: k141_1_163

23. Aldose reductase (acetol)
   Acetol cytosol + H+ + NADH → (R)-Propane-1,2-diol + NAD+  (cytosol)
   Genes: k141_58_15

24. Diacylglycerol kinase (n-C14:0)
   1,2-Diacyl-sn-glycerol (ditetradecanoyl, n-C14:0) + ATP → ADP + H+ + 1,2-ditetradecanoyl-sn-glycerol 3-phosphate  (cytosol)

25. CDP-diacylglycerol synthetase (n-C14:0), EC 2.7.7.41
   CTP + H+ + 1,2-ditetradecanoyl-sn-glycerol 3-phosphate → CDP-1,2-ditetradecanoylglycerol + Diphosphate  (cytosol)
   Genes: k141_6_9

26. Phosphatidylglycerol synthase (n-C14:0)
   CDP-1,2-ditetradecanoylglycerol + Glycerol 3-phosphate → CMP + H+ + Phosphatidylglycerophosphate (ditetradecanoyl, n-C14:0)  (cytosol)
   Genes: k141_33_49 or k141_38_11

27. Diacylglycerol kinase (n-C14:1)
   1,2-Diacyl-sn-glycerol (ditetradec-7-enoyl, n-C14:1) + ATP → ADP + H+ + 1,2-ditetradec-7-enoyl-sn-glycerol 3-phosphate  (cytosol)

28. CDP-diacylglycerol synthetase (n-C14:1), EC 2.7.7.41
   CTP + H+ + 1,2-ditetradec-7-enoyl-sn-glycerol 3-phosphate → CDP-1,2-ditetradec-7-enoylglycerol + Diphosphate  (cytosol)
   Genes: k141_6_9

29. Phosphatidylglycerol synthase (n-C14:1)
   CDP-1,2-ditetradec-7-enoylglycerol + Glycerol 3-phosphate → CMP + H+ + Phosphatidylglycerophosphate (ditetradec-7-enoyl, n-C14:1)  (cytosol)
   Genes: k141_33_49 or k141_38_11

30. Diacylglycerol kinase (n-C16:0), EC 2.7.1.107
   1,2-Diacyl-sn-glycerol (dihexadecanoyl, n-C16:0) + ATP → ADP + H+ + 1,2-dihexadecanoyl-sn-glycerol 3-phosphate  (cytosol)
   Genes: k141_46_41

31. CDP-diacylglycerol synthetase (n-C16:0), EC 2.7.7.41
   CTP + H+ + 1,2-dihexadecanoyl-sn-glycerol 3-phosphate → CDP-1,2-dihexadecanoylglycerol + Diphosphate  (cytosol)
   Genes: k141_6_9

32. CDPPT160
   CDP-1,2-dihexadecanoylglycerol + Myo-Inositol → CMP + H+ + Phosphatidyl 1D myo inositol  (cytosol)

33. Phosphatidylglycerol synthase (n-C16:0), EC 2.7.8.5
   CDP-1,2-dihexadecanoylglycerol + Glycerol 3-phosphate → CMP + H+ + Phosphatidylglycerophosphate (dihexadecanoyl, n-C16:0)  (cytosol)
   Genes: k141_33_49 or k141_38_11

34. Diacylglycerol kinase (n-C16:1)
   1,2-Diacyl-sn-glycerol (dihexadec-9-enoyl, n-C16:1) + ATP → ADP + H+ + 1,2-dihexadec-9-enoyl-sn-glycerol 3-phosphate  (cytosol)

35. CDP-diacylglycerol synthetase (n-C16:1), EC 2.7.7.41
   CTP + H+ + 1,2-dihexadec-9-enoyl-sn-glycerol 3-phosphate → CDP-1,2-dihexadec-9-enoylglycerol + Diphosphate  (cytosol)
   Genes: k141_6_9

36. Phosphatidylglycerol synthase (n-C16:1), EC 2.7.8.5
   CDP-1,2-dihexadec-9-enoylglycerol + Glycerol 3-phosphate → CMP + H+ + Phosphatidylglycerophosphate (dihexadec-9-enoyl, n-C16:1)  (cytosol)
   Genes: k141_33_49 or k141_38_11

37. Diacylglycerol kinase (n-C18:0)
   1,2-Diacyl-sn-glycerol (dioctadecanoyl, n-C18:0) + ATP → ADP + H+ + 1,2-dioctadecanoyl-sn-glycerol 3-phosphate  (cytosol)

38. CDP-diacylglycerol synthetase (n-C18:0), EC 2.7.7.41
   CTP + H+ + 1,2-dioctadecanoyl-sn-glycerol 3-phosphate → CDP-1,2-dioctadecanoylglycerol + Diphosphate  (cytosol)
   Genes: k141_6_9

39. Phosphatidylglycerol synthase (n-C18:0), EC 2.7.8.5
   CDP-1,2-dioctadecanoylglycerol + Glycerol 3-phosphate → CMP + H+ + Phosphatidylglycerophosphate (dioctadecanoyl, n-C18:0)  (cytosol)
   Genes: k141_33_49 or k141_38_11

40. Diacylglycerol kinase (n-C18:1)
   1,2-Diacyl-sn-glycerol (dioctadec-11-enoyl, n-C18:1) + ATP → ADP + H+ + 1,2-dioctadec-11-enoyl-sn-glycerol 3-phosphate  (cytosol)

41. CDP-diacylglycerol synthetase (n-C18:1), EC 2.7.7.41
   CTP + H+ + 1,2-dioctadec-11-enoyl-sn-glycerol 3-phosphate → CDP-1,2-dioctadec-11-enoylglycerol + Diphosphate  (cytosol)
   Genes: k141_6_9

42. Phosphatidylglycerol synthase (n-C18:1), EC 2.7.8.5
   CDP-1,2-dioctadec-11-enoylglycerol + Glycerol 3-phosphate → CMP + H+ + Phosphatidylglycerophosphate (dioctadec-11-enoyl, n-C18:1)  (cytosol)
   Genes: k141_33_49 or k141_38_11

43. Glycerol 3 phosphate dehydrogenase  NAD, EC 1.1.1.8, 1.1.1.94
   Dihydroxyacetone phosphate + H+ + NADH ⇌ Glycerol 3-phosphate + NAD+  (cytosol)
   Genes: k141_1_82

44. Glycerol-3-phosphate acyltransferase (C12:0), EC 2.3.1.15
   Dodecanoyl-ACP (n-C12:0ACP) + Glycerol 3-phosphate → 1-dodecanoyl-sn-glycerol 3-phosphate + Acyl carrier protein  (cytosol)

45. 1-tetradecanoyl-sn-glycerol 3-phosphate O-acyltransferase (n-C12:0), EC 2.3.1.51
   1-dodecanoyl-sn-glycerol 3-phosphate + Dodecanoyl-ACP (n-C12:0ACP) → Acyl carrier protein + 1,2-didodecanoyl-sn-glycerol 3-phosphate  (cytosol)
   Genes: k141_33_36

46. CDP-diacylglycerol synthetase (n-C12:0), EC 2.7.7.41
   CTP + H+ + 1,2-didodecanoyl-sn-glycerol 3-phosphate → CDP-1,2-didodecanoylglycerol + Diphosphate  (cytosol)
   Genes: k141_6_9

47. Phosphatidylglycerol synthase (n-C12:0), EC 2.7.8.5
   CDP-1,2-didodecanoylglycerol + Glycerol 3-phosphate → CMP + H+ + Phosphatidylglycerophosphate (didodecanoyl, n-C12:0)  (cytosol)
   Genes: k141_33_49 or k141_38_11

48. Glycerol-3-phosphate acyltransferase (C14:1), EC 2.3.1.15
   Glycerol 3-phosphate + Cis-tetradec-7-enoyl-[acyl-carrier protein] (n-C14:1) → 1-tetradec-7-enoyl-sn-glycerol 3-phosphate + Acyl carrier protein  (cytosol)

49. 1-tetradec-7-enoyl-sn-glycerol 3-phosphate O-acyltransferase (n-C14:1), EC 2.3.1.51
   1-tetradec-7-enoyl-sn-glycerol 3-phosphate + Cis-tetradec-7-enoyl-[acyl-carrier protein] (n-C14:1) → Acyl carrier protein + 1,2-ditetradec-7-enoyl-sn-glycerol 3-phosphate  (cytosol)
   Genes: k141_33_36

50. Glycerol-3-phosphate acyltransferase (C16:1), EC 2.3.1.15
   Glycerol 3-phosphate + Cis-hexadec-9-enoyl-[acyl-carrier protein] (n-C16:1) → 1-hexadec-9-enoyl-sn-glycerol 3-phosphate + Acyl carrier protein  (cytosol)

51. 1-hexadec-7-enoyl-sn-glycerol 3-phosphate O-acyltransferase (n-C16:1), EC 2.3.1.51
   1-hexadec-9-enoyl-sn-glycerol 3-phosphate + Cis-hexadec-9-enoyl-[acyl-carrier protein] (n-C16:1) → Acyl carrier protein + 1,2-dihexadec-9-enoyl-sn-glycerol 3-phosphate  (cytosol)
   Genes: k141_33_36

52. Glycerophosphodiester phosphodiesterase (Glycerophosphocholine), EC 3.1.4.2, 3.1.4.46
   Sn-Glycero-3-phosphocholine + H2O → Choline + Glycerol 3-phosphate + H+  (cytosol)
   Genes: k141_52_13

53. Glycerophosphodiester phosphodiesterase (Glycerophosphoethanolamine), EC 3.1.4.2, 3.1.4.46
   Sn-Glycero-3-phosphoethanolamine + H2O → Ethanolamine + Glycerol 3-phosphate + H+  (cytosol)
   Genes: k141_52_13

54. Glycerophosphodiester phosphodiesterase (Glycerophosphoserine), EC 3.1.4.46
   Glycerophosphoserine + H2O → Glycerol 3-phosphate + H+ + L-Serine  (cytosol)
   Genes: k141_52_13

55. Glycerophosphodiester phosphodiesterase (Glycerophosphoinositol), EC 3.1.4.44
   Sn-Glycero-3-phospho-1-inositol + H2O → Glycerol 3-phosphate + H+ + Myo-Inositol  (cytosol)
   Genes: k141_52_13

56. Lysophospholipase L2 (2-acylglycerophosphoglycerol, n-C14:1)
   2-Acyl-sn-glycero-3-phosphoglycerol (n-C14:1) + H2O → Glycerophosphoglycerol + H+ + Tetradecenoate (n-C14:1)  (cytosol)

57. Glycerophosphodiester phosphodiesterase (Glycerophosphoglycerol), EC 3.1.4.46
   Glycerophosphoglycerol + H2O → Glycerol 3-phosphate + Glycerol + H+  (cytosol)
   Genes: k141_52_13

58. Lysophospholipase L2 (2-acylglycerophosphoglycerol, n-C16:1)
   2-Acyl-sn-glycero-3-phosphoglycerol (n-C16:1) + H2O → Glycerophosphoglycerol + H+ + Hexadecenoate (n-C16:1)  (cytosol)

59. Phosphatidate phosphatase (periplasmic, n-C14:1)
   H2O + 1,2-ditetradec-7-enoyl-sn-glycerol 3-phosphate → 1,2-Diacyl-sn-glycerol (ditetradec-7-enoyl, n-C14:1) + Phosphate  (periplasm)

60. Phosphatidate phosphatase (periplasmic, n-C16:0), EC 3.1.3.4
   H2O + 1,2-dihexadecanoyl-sn-glycerol 3-phosphate → 1,2-Diacyl-sn-glycerol (dihexadecanoyl, n-C16:0) + Phosphate  (periplasm)

61. Phosphatidate phosphatase (periplasmic, n-C16:1)
   H2O + 1,2-dihexadec-9-enoyl-sn-glycerol 3-phosphate → 1,2-Diacyl-sn-glycerol (dihexadec-9-enoyl, n-C16:1) + Phosphate  (periplasm)

62. Phosphatidylglycerol phosphate phosphatase (periplasm, n-C14:0), EC 3.1.3.27
   H2O + Phosphatidylglycerophosphate (didodecanoyl, n-C12:0) → Phosphatidylglycerol (didodecanoyl, n-C12:0) + Phosphate  (periplasm)

63. Phospholipase A1 (phosphatidylglycerol, n-C12:0) (periplasm)
   H2O + Phosphatidylglycerol (didodecanoyl, n-C12:0) → 2-Acyl-sn-glycero-3-phosphoglycerol (n-C12:0) + Dodecanoate (n-C12:0) + H+  (periplasm)

64. Phospholipase A2 (phosphatidylglycerol, n-C12:0) (periplasm)
   H2O + Phosphatidylglycerol (didodecanoyl, n-C12:0) → 1-Acyl-sn-glycero-3-phosphoglycerol (n-C12:0) + Dodecanoate (n-C12:0) + H+  (periplasm)

65. Lysophospholipase L1 (2-acylglycerophosphoglycerol, n-C12:0) (periplasm)
   1-Acyl-sn-glycero-3-phosphoglycerol (n-C12:0) + H2O → Dodecanoate (n-C12:0) + Glycerophosphoglycerol + H+  (periplasm)

66. Phosphatidylglycerol phosphate phosphatase (periplasm, n-C14:0)
   H2O + Phosphatidylglycerophosphate (ditetradecanoyl, n-C14:0) → Phosphatidylglycerol (ditetradecanoyl, n-C14:0) + Phosphate  (periplasm)

67. Cardiolipin synthase (periplasmic, n-C14:0)
   2 Phosphatidylglycerol (ditetradecanoyl, n-C14:0) ⇌ Cardiolipin (tetratetradecanoyl, n-C14:0) + Glycerol  (periplasm)

68. Cardiolipin hydrolase (periplasm, n-C14:0)
   Cardiolipin (tetratetradecanoyl, n-C14:0) + H2O → H+ + 1,2-ditetradecanoyl-sn-glycerol 3-phosphate + Phosphatidylglycerol (ditetradecanoyl, n-C14:0)  (periplasm)

69. Phosphatidate phosphatase (periplasmic, n-C14:0)
   H2O + 1,2-ditetradecanoyl-sn-glycerol 3-phosphate → 1,2-Diacyl-sn-glycerol (ditetradecanoyl, n-C14:0) + Phosphate  (periplasm)

70. Phospholipase A1 (phosphatidylglycerol, n-C14:0) (periplasm)
   H2O + Phosphatidylglycerol (ditetradecanoyl, n-C14:0) → 2-Acyl-sn-glycero-3-phosphoglycerol (n-C14:0) + H+ + Tetradecanoate (n-C14:0)  (periplasm)

71. Cardiolipin synthase (periplasmic, n-C18:0)
   2 Phosphatidylglycerol (dioctadecanoyl, n-C18:0) ⇌ Cardiolipin (tetraoctadecanoyl, n-C18:0) + Glycerol  (periplasm)

72. Cardiolipin hydrolase (periplasm, n-C18:0)
   Cardiolipin (tetraoctadecanoyl, n-C18:0) + H2O → H+ + 1,2-dioctadecanoyl-sn-glycerol 3-phosphate + Phosphatidylglycerol (dioctadecanoyl, n-C18:0)  (periplasm)

73. Phosphatidate phosphatase (periplasmic, n-C18:0)
   H2O + 1,2-dioctadecanoyl-sn-glycerol 3-phosphate → 1,2-Diacyl-sn-glycerol (dioctadecanoyl, n-C18:0) + Phosphate  (periplasm)

74. Phospholipase A1 (phosphatidylglycerol, n-C18:0) (periplasm)
   H2O + Phosphatidylglycerol (dioctadecanoyl, n-C18:0) → 2-Acyl-sn-glycero-3-phosphoglycerol (n-C18:0) + H+ + Octadecanoate (n-C18:0)  (periplasm)

75. Cardiolipin synthase (periplasmic, n-C18:1)
   2 Phosphatidylglycerol (dioctadec-11-enoyl, n-C18:1) ⇌ Cardiolipin (tetraoctadec-11-enoyl, n-C18:1) + Glycerol  (periplasm)

76. Cardiolipin hydrolase (periplasm, n-C18:1)
   Cardiolipin (tetraoctadec-11-enoyl, n-C18:1) + H2O → H+ + 1,2-dioctadec-11-enoyl-sn-glycerol 3-phosphate + Phosphatidylglycerol (dioctadec-11-enoyl, n-C18:1)  (periplasm)

77. Phosphatidate phosphatase (periplasmic, n-C18:1)
   H2O + 1,2-dioctadec-11-enoyl-sn-glycerol 3-phosphate → 1,2-Diacyl-sn-glycerol (dioctadec-11-enoyl, n-C18:1) + Phosphate  (periplasm)

78. Phospholipase A1 (phosphatidylglycerol, n-C18:1) (periplasm)
   H2O + Phosphatidylglycerol (dioctadec-11-enoyl, n-C18:1) → 2-Acyl-sn-glycero-3-phosphoglycerol (n-C18:1) + H+ + Octadecenoate (n-C18:1)  (periplasm)

79. Phosphatidylglycerol phosphate phosphatase (periplasm, n-C14:1)
   H2O + Phosphatidylglycerophosphate (ditetradec-7-enoyl, n-C14:1) → Phosphatidylglycerol (ditetradec-7-enoyl, n-C14:1) + Phosphate  (periplasm)

80. Phospholipase A1 (phosphatidylglycerol, n-C14:1) (periplasm)
   H2O + Phosphatidylglycerol (ditetradec-7-enoyl, n-C14:1) → 2-Acyl-sn-glycero-3-phosphoglycerol (n-C14:1) + H+ + Tetradecenoate (n-C14:1)  (periplasm)

81. Phosphatidylglycerol phosphate phosphatase (periplasm, n-C16:0), EC 3.1.3.27
   H2O + Phosphatidylglycerophosphate (dihexadecanoyl, n-C16:0) → Phosphatidylglycerol (dihexadecanoyl, n-C16:0) + Phosphate  (periplasm)

82. Phospholipase A1 (phosphatidylglycerol, n-C16:0) (periplasm)
   H2O + Phosphatidylglycerol (dihexadecanoyl, n-C16:0) → 2-Acyl-sn-glycero-3-phosphoglycerol (n-C16:0) + H+ + Hexadecanoate (n-C16:0)  (periplasm)

83. Phosphatidylglycerol phosphate phosphatase (periplasm, n-C16:1), EC 3.1.3.27
   H2O + Phosphatidylglycerophosphate (dihexadec-9-enoyl, n-C16:1) → Phosphatidylglycerol (dihexadec-9-enoyl, n-C16:1) + Phosphate  (periplasm)

84. Phospholipase A1 (phosphatidylglycerol, n-C16:1) (periplasm)
   H2O + Phosphatidylglycerol (dihexadec-9-enoyl, n-C16:1) → 2-Acyl-sn-glycero-3-phosphoglycerol (n-C16:1) + H+ + Hexadecenoate (n-C16:1)  (periplasm)

85. Phosphatidylglycerol phosphate phosphatase (periplasm, n-C18:0), EC 3.1.3.27
   H2O + Phosphatidylglycerophosphate (dioctadecanoyl, n-C18:0) → Phosphatidylglycerol (dioctadecanoyl, n-C18:0) + Phosphate  (periplasm)

86. Phosphatidylglycerol phosphate phosphatase (periplasm, n-C18:1), EC 3.1.3.27
   H2O + Phosphatidylglycerophosphate (dioctadec-11-enoyl, n-C18:1) → Phosphatidylglycerol (dioctadec-11-enoyl, n-C18:1) + Phosphate  (periplasm)

87. Phospholipase A1 (phosphatidylethanolamine, n-C12:0) (periplasm)
   H2O + Phosphatidylethanolamine (didodecanoyl, n-C12:0) → 2-Acyl-sn-glycero-3-phosphoethanolamine (n-C12:0) + Dodecanoate (n-C12:0) + H+  (periplasm)

88. Phospholipase A1 (phosphatidylethanolamine, n-C14:0) (periplasm)
   H2O + Phosphatidylethanolamine (ditetradecanoyl, n-C14:0) → 2-Acyl-sn-glycero-3-phosphoethanolamine (n-C14:0) + H+ + Tetradecanoate (n-C14:0)  (periplasm)

89. Phospholipase A1 (phosphatidylethanolamine, n-C14:1) (periplasm)
   H2O + Phosphatidylethanolamine (ditetradec-7-enoyl, n-C14:1) → 2-Acyl-sn-glycero-3-phosphoethanolamine (n-C14:1) + H+ + Tetradecenoate (n-C14:1)  (periplasm)

90. Phospholipase A1 (phosphatidylethanolamine, n-C16:0) (periplasm), EC 3.1.1.32
   H2O + Phosphatidylethanolamine (dihexadecanoyl, n-C16:0) → 2-Acyl-sn-glycero-3-phosphoethanolamine (n-C16:0) + H+ + Hexadecanoate (n-C16:0)  (periplasm)

91. Phospholipase A1 (phosphatidylethanolamine, n-C16:1) (periplasm)
   H2O + Phosphatidylethanolamine (dihexadec-9enoyl, n-C16:1) → 2-Acyl-sn-glycero-3-phosphoethanolamine (n-C16:1) + H+ + Hexadecenoate (n-C16:1)  (periplasm)

92. Phospholipase A1 (phosphatidylethanolamine, n-C18:0) (periplasm), EC 3.1.1.32
   H2O + Phosphatidylethanolamine (dioctadecanoyl, n-C18:0) → 2-Acyl-sn-glycero-3-phosphoethanolamine (n-C18:0) + H+ + Octadecanoate (n-C18:0)  (periplasm)

93. Phospholipase A1 (phosphatidylethanolamine, n-C18:1) (periplasm)
   H2O + Phosphatidylethanolamine (dioctadec-11-enoyl, n-C18:1) → 2-Acyl-sn-glycero-3-phosphoethanolamine (n-C18:1) + H+ + Octadecenoate (n-C18:1)  (periplasm)

94. Phospholipase A2 (phosphatidate, n-C12:0) (periplasm), EC 3.1.1.4
   H2O + 1,2-didodecanoyl-sn-glycerol 3-phosphate → 1-dodecanoyl-sn-glycerol 3-phosphate + Dodecanoate (n-C12:0) + H+  (periplasm)

95. Lysophospholipase L1 (2-acylglycerophosphotidate, n-C12:0) (periplasm), EC 3.1.1.5
   1-dodecanoyl-sn-glycerol 3-phosphate + H2O → Dodecanoate (n-C12:0) + Glycerol 3-phosphate + H+  (periplasm)

Genes: k141_1_163, k141_33_36, k141_58_15, k141_41_3, k141_46_41, k141_6_9, k141_1_82, k141_52_13, k141_33_49, k141_38_11

Subsystem: Glycerophospholipid metabolism